ecoli_WT_Glc (lasillje/MSC-Thermo): Threonine and Lysine Metabolism
Organism: an organism or community that the file does not name
3 reactions.
The model file names no subsystems; reactions are grouped by the subsystem or pathway that their identifiers have in BiGG, VMH, KEGG or MetaCyc, so a group may be only a fragment of its pathway.

- hom-L + Nicotinamide adenine dinucleotide phosphate ⇌ L-Aspartate 4-semialdehyde + Nicotinamide adenine dinucleotide phosphate - reduced + 1.04488 H+ in the cytosol. Homoserine dehydrogenase (NADPH) (EC 1.1.1.3), no gene assigned.
- L-Aspartate 4-semialdehyde + Nicotinamide adenine dinucleotide phosphate + Phosphate + ADP C10H12N5O10P2 ⇌ Nicotinamide adenine dinucleotide phosphate - reduced + 0.846847 H+ + asp-L + ATP C10H12N5O13P3 in the cytosol. Aspartate-semialdehyde dehydrogenase (EC 1.2.1.11), no gene assigned.
- ATP C10H12N5O13P3 + hom-L + 1 H2O ⇌ ADP C10H12N5O10P2 + 1.03923 H+ + 1 Phosphate + 1 thr-L in the cytosol. Homoserine kinase (EC 2.7.1.39), no gene assigned.